Lactobacillus plantarum strain Nizo2484 (Tjmoutinho/Lactobacillus): Amino sugar and nucleotide sugar metabolism
Organism: Lactiplantibacillus plantarum
15 reactions and 18 genes.
The model file names no subsystems; reactions are grouped by the subsystem or pathway that their identifiers have in BiGG, VMH, KEGG or MetaCyc, so a group may be only a fragment of its pathway.

1. ATP:L-arabinose 1-phosphotransferase (rxn01287_c), EC 2.7.1.46
   ATP + L-Arabinose <-> ADP + H+ + beta-L-Arabinose 1-phosphate  (cytosol)
   Genes: 1590_._203_._peg_._1593

2. CDP-3,6-dideoxy-D-glucose 2-epimerase (rxn02975_c), EC 5.1.3.10
   CDPparatose <-> CDPtyvelose  (cytosol)
   Genes: 1590_._203_._peg_._722

3. N-Acetyl-D-glucosamine-6-phosphate amidohydrolase (rxn01484_c), EC 3.5.1.25
   H2O + N-Acetyl-D-glucosamine 6-phosphate <-> Acetate + D-Glucosamine phosphate  (cytosol)
   Genes: 1590_._203_._peg_._980

4. D-glucosamine-6-phosphate aminohydrolase (ketol isomerizing) (rxn00552_c), EC 3.5.99.6
   H2O + D-Glucosamine phosphate -> NH3 + D-fructose-6-phosphate  (cytosol)
   Genes: 1590_._203_._peg_._2388

5. D-Glucosamine 1-phosphate 1,6-phosphomutase (rxn01485_c), EC 5.4.2.10
   D-Glucosamine1-phosphate <-> D-Glucosamine phosphate  (cytosol)
   Genes: 1590_._203_._peg_._2171

6. N-Acetyl-D-glucosamine 6-phosphate 2-epimerase (rxn01506_c), EC 5.1.3.9
   N-Acetyl-D-glucosamine 6-phosphate <-> N-Acetylmannosamine 6-phosphate  (cytosol)
   Genes: 1590_._203_._peg_._1569

7. ATP:N-acyl-D-mannosamine 6-phosphotransferase (rxn01951_c), EC 2.7.1.60
   ATP + N-Acetyl-D-mannosamine <-> ADP + H+ + N-Acetylmannosamine 6-phosphate  (cytosol)
   Genes: 1590_._203_._peg_._1625 or 1590_._203_._peg_._2896

8. UDP-N-acetylmuramate:NADP+ oxidoreductase (rxn02285_c), EC 1.1.1.158, 1.3.1.98
   NADP + UDP-MurNAc <-> NADPH + H+ + UDP-N-acetylglucosamine enolpyruvate  (cytosol)
   Genes: 1590_._203_._peg_._2177

9. Phosphoenolpyruvate:UDP-N-acetyl-D-glucosamine 1-carboxyvinyl-transferase (rxn00461_c), EC 2.5.1.7
   UDP-N-acetylglucosamine + Phosphoenolpyruvate <-> Phosphate + UDP-N-acetylglucosamine enolpyruvate  (cytosol)
   Genes: 1590_._203_._peg_._2672 or 1590_._203_._peg_._3364

10. Acetyl-CoA:D-glucosamine-1-phosphate N-acetyltransferase (rxn03638_c), EC 2.3.1.157
   Acetyl-CoA + D-Glucosamine1-phosphate -> CoA + H+ + N-Acetyl-D-glucosamine1-phosphate  (cytosol)
   Genes: 1590_._203_._peg_._3346 and 1590_._203_._peg_._3346

11. UTP:N-acetyl-alpha-D-glucosamine-1-phosphate uridylyltransferase (rxn00293_c), EC 2.7.7.23
   UTP + N-Acetyl-D-glucosamine1-phosphate <-> PPi + UDP-N-acetylglucosamine  (cytosol)
   Genes: (1590_._203_._peg_._3346 and 1590_._203_._peg_._3346) or 1590_._203_._peg_._1699

12. UDP-N-acetyl-D-glucosamine 2-epimerase (rxn00292_c), EC 3.2.1.183, 5.1.3.14
   H2O + UDP-N-acetylglucosamine -> UDP + N-Acetyl-D-mannosamine  (cytosol)
   Genes: 1590_._203_._peg_._722

13. UDP-N-acetyl-D-glucosamine 4-epimerase (rxn00295_c), EC 5.1.3.2, 5.1.3.7
   UDP-N-acetylglucosamine <-> UDP-N-acetyl-D-galactosamine  (cytosol)
   Genes: 1590_._203_._peg_._1510 or 1590_._203_._peg_._3250 or 1590_._203_._peg_._700 or 1590_._203_._peg_._893

14. UDP-N-acetyl-D-glucosamine 2-epimerase (rxn00297_c), EC 5.1.3.14
   UDP-N-acetylglucosamine <-> UDP-N-acetyl-D-mannosamine  (cytosol)
   Genes: 1590_._203_._peg_._722

15. ATP:D-galacturonate 1-phosphotransferase (rxn01455_c), EC 2.7.1.44
   ATP + D-Galacturonate <-> ADP + H+ + D-Galacturonate 1-phosphate  (cytosol)
   Genes: 1590_._203_._peg_._504